bin8.mdl (vicru93/Community-scale-metabolic-modelling-in-AD): Transport, Inner Membrane
Organism: an organism or community that the file does not name
13 reactions and 16 genes.
The model file names no subsystems; reactions are grouped by the subsystem or pathway that their identifiers have in BiGG, VMH, KEGG or MetaCyc, so a group may be only a fragment of its pathway.

1. mannitol transport via PEP:Pyr PTS
   Phosphoenolpyruvate [cytosol] + D-Mannitol [extracellular space] <-> Pyruvate [cytosol] + D-mannitol-1-phosphate [cytosol]
   Genes: bin8_SPAdes_re-assembly_contigs.fa_assembly.RAST.CDS.199 and bin8_SPAdes_re-assembly_contigs.fa_assembly.RAST.CDS.199_mRNA

2. sucrose transport via PEP:Pyr PTS
   Phosphoenolpyruvate [cytosol] + Sucrose [extracellular space] <-> Pyruvate [cytosol] + 6-Phosphosucrose [cytosol]
   Genes: bin8_SPAdes_re-assembly_contigs.fa_assembly.RAST.CDS.199 and bin8_SPAdes_re-assembly_contigs.fa_assembly.RAST.CDS.199_mRNA

3. N-Acetyl-D-glucosamine transport via PEP:Pyr PTS
   Phosphoenolpyruvate [cytosol] + N-Acetyl-D-glucosamine [extracellular space] <-> Pyruvate [cytosol] + N-Acetyl-D-glucosamine 6-phosphate [cytosol]
   Genes: bin8_SPAdes_re-assembly_contigs.fa_assembly.RAST.CDS.199 and bin8_SPAdes_re-assembly_contigs.fa_assembly.RAST.CDS.199_mRNA

4. arbutin transport via PEP:Pyr PTS
   Phosphoenolpyruvate [cytosol] + Ursin [extracellular space] <-> Pyruvate [cytosol] + Arbutin-6P [cytosol]
   Genes: bin8_SPAdes_re-assembly_contigs.fa_assembly.RAST.CDS.199 and bin8_SPAdes_re-assembly_contigs.fa_assembly.RAST.CDS.199_mRNA

5. oligopeptide-transporting ATPase, EC 3.6.3.23
   H2O [cytosol] + ATP [cytosol] + Cys-Gly [extracellular space] -> ADP [cytosol] + Phosphate [cytosol] + H+ [cytosol] + Cys-Gly [cytosol]
   Genes: bin8_SPAdes_re-assembly_contigs.fa_assembly.RAST.CDS.1483_mRNA and bin8_SPAdes_re-assembly_contigs.fa_assembly.RAST.CDS.84 and bin8_SPAdes_re-assembly_contigs.fa_assembly.RAST.CDS.1483 and bin8_SPAdes_re-assembly_contigs.fa_assembly.RAST.CDS.83 and bin8_SPAdes_re-assembly_contigs.fa_assembly.RAST.CDS.674 and bin8_SPAdes_re-assembly_contigs.fa_assembly.RAST.CDS.84_mRNA and bin8_SPAdes_re-assembly_contigs.fa_assembly.RAST.CDS.674_mRNA

6. manganese transport in via proton symport, EC 2.A.55.-.-
   Mn2+ [extracellular space] + H+ [extracellular space] -> Mn2+ [cytosol] + H+ [cytosol]
   Genes: bin8_SPAdes_re-assembly_contigs.fa_assembly.RAST.CDS.1108 and bin8_SPAdes_re-assembly_contigs.fa_assembly.RAST.CDS.1108_mRNA

7. Uracil permease, EC 2.A.40.-.-
   H+ [extracellular space] + Uracil [extracellular space] <-> H+ [cytosol] + Uracil [cytosol]
   Genes: bin8_SPAdes_re-assembly_contigs.fa_assembly.RAST.CDS.1228_mRNA and bin8_SPAdes_re-assembly_contigs.fa_assembly.RAST.CDS.1228

8. Adenosylcobalamin transport via ABC system (periplasm), EC 3.6.3.33
   H2O [cytosol] + ATP [cytosol] + Calomide [extracellular space] -> ADP [cytosol] + Phosphate [cytosol] + H+ [cytosol] + Calomide [cytosol]
   Genes: bin8_SPAdes_re-assembly_contigs.fa_assembly.RAST.CDS.1107 and bin8_SPAdes_re-assembly_contigs.fa_assembly.RAST.CDS.1106 and bin8_SPAdes_re-assembly_contigs.fa_assembly.RAST.CDS.589

9. D-alanyl-D-alanine (DalaDala) transport via ABC system (periplasm), EC 3.6.3.23
   H2O [cytosol] + ATP [cytosol] + Ala-Ala [extracellular space] -> ADP [cytosol] + Phosphate [cytosol] + H+ [cytosol] + Ala-Ala [cytosol]
   Genes: bin8_SPAdes_re-assembly_contigs.fa_assembly.RAST.CDS.1483_mRNA and bin8_SPAdes_re-assembly_contigs.fa_assembly.RAST.CDS.84 and bin8_SPAdes_re-assembly_contigs.fa_assembly.RAST.CDS.1483 and bin8_SPAdes_re-assembly_contigs.fa_assembly.RAST.CDS.83 and bin8_SPAdes_re-assembly_contigs.fa_assembly.RAST.CDS.84_mRNA

10. Cob(1)alamin transport via ABC system (periplasm), EC 3.6.3.33
   H2O [cytosol] + ATP [cytosol] + Cbl [extracellular space] -> ADP [cytosol] + Phosphate [cytosol] + H+ [cytosol] + Cbl [cytosol]
   Genes: bin8_SPAdes_re-assembly_contigs.fa_assembly.RAST.CDS.1107 and bin8_SPAdes_re-assembly_contigs.fa_assembly.RAST.CDS.1106 and bin8_SPAdes_re-assembly_contigs.fa_assembly.RAST.CDS.589

11. formate transport in via proton symport
   Formate [extracellular space] + H+ [extracellular space] <-> Formate [cytosol] + H+ [cytosol]

12. h2s transport (periplasm)
   H2S [cytosol] <-> H2S [extracellular space]

13. TYRt6, EC 2.A.3.1.-
   H+ [extracellular space] + L-Tyrosine [extracellular space] -> H+ [cytosol] + L-Tyrosine [cytosol]

Genes: bin8_SPAdes_re-assembly_contigs.fa_assembly.RAST.CDS.199, bin8_SPAdes_re-assembly_contigs.fa_assembly.RAST.CDS.199_mRNA, bin8_SPAdes_re-assembly_contigs.fa_assembly.RAST.CDS.1483_mRNA, bin8_SPAdes_re-assembly_contigs.fa_assembly.RAST.CDS.84, bin8_SPAdes_re-assembly_contigs.fa_assembly.RAST.CDS.1483, bin8_SPAdes_re-assembly_contigs.fa_assembly.RAST.CDS.83, bin8_SPAdes_re-assembly_contigs.fa_assembly.RAST.CDS.674, bin8_SPAdes_re-assembly_contigs.fa_assembly.RAST.CDS.84_mRNA, bin8_SPAdes_re-assembly_contigs.fa_assembly.RAST.CDS.674_mRNA, bin8_SPAdes_re-assembly_contigs.fa_assembly.RAST.CDS.1108, bin8_SPAdes_re-assembly_contigs.fa_assembly.RAST.CDS.1108_mRNA, bin8_SPAdes_re-assembly_contigs.fa_assembly.RAST.CDS.1228_mRNA, bin8_SPAdes_re-assembly_contigs.fa_assembly.RAST.CDS.1228, bin8_SPAdes_re-assembly_contigs.fa_assembly.RAST.CDS.1107, bin8_SPAdes_re-assembly_contigs.fa_assembly.RAST.CDS.1106, bin8_SPAdes_re-assembly_contigs.fa_assembly.RAST.CDS.589